AGORA2 Klebsiella pneumoniae subsp rhinoscleris ATCC 13884: Fatty acid synthesis (part 1 of 2)
Organism: Klebsiella pneumoniae subsp rhinoscleris ATCC 13884
137 reactions and 18 genes.
Reactions are grouped by the subsystem they have in other AGORA2 strains.

1. 2-methylpropionyl-ACPmalonyl-[acyl-carrier-protein] C-acyltransferase (decarboxylating) (3OAS2M3), EC 2.3.1.41
   2-methylpropionyl-ACP,isobutyryl-ACP + proton + Malonyl-[acyl-carrier protein] -> 4-methyl-3-oxo-pentanoyl-ACP + acyl carrier protein + Carbon dioxide  (cytoplasm)
   Genes: BN1223_RS05220 and BN1223_RS05240

2. 4-methyl-3-oxo-pentanoyl-ACPNADP+ oxidoreductase (3OAR4M5), EC 1.1.1.100
   4-methyl-3-oxo-pentanoyl-ACP + proton + Nicotinamide adenine dinucleotide phosphate - reduced <-> 4-methyl-3-hydroxy-pentanoyl-ACP + Nicotinamide adenine dinucleotide phosphate  (cytoplasm)
   Genes: BN1223_RS00895 or BN1223_RS05230 or BN1223_RS02015 or BN1223_RS15980

3. 3-methylbutanoyl-ACPmalonyl-[acyl-carrier-protein] C-acyltransferase (decarboxylating) (3OAS3M4), EC 2.3.1.41
   3-methylbutanoyl-ACP,isovaleryl-ACP + proton + Malonyl-[acyl-carrier protein] -> 5-methyl-3-oxo-hexanoyl-ACP + acyl carrier protein + Carbon dioxide  (cytoplasm)
   Genes: BN1223_RS05240 and BN1223_RS05220

4. 5-methyl-3-oxo-hexanoyl-ACPNADP+ oxidoreductase (3OAR5M6), EC 1.1.1.100
   5-methyl-3-oxo-hexanoyl-ACP + proton + Nicotinamide adenine dinucleotide phosphate - reduced <-> 5-methyl-3-hydroxy-hexanoyl-ACP + Nicotinamide adenine dinucleotide phosphate  (cytoplasm)
   Genes: BN1223_RS00895 or BN1223_RS15980 or BN1223_RS02015 or BN1223_RS05230

5. 5-methyl-3-hydroxy-hexanoyl-ACP hydro-lyase (3HAD5M6), EC 4.2.1.59
   5-methyl-3-hydroxy-hexanoyl-ACP -> 5-methyl-trans-hex-2-enoyl-ACP + Water  (cytoplasm)

6. 5-methyl-trans-hex-2-enoyl-ACPNAD+ oxidoreductase (A-specific) (EAR5M6x), EC 1.3.1.9
   5-methyl-trans-hex-2-enoyl-ACP + proton + Nicotinamide adenine dinucleotide - reduced -> 5-methyl-hexanoyl-ACP + Nicotinamide adenine dinucleotide  (cytoplasm)
   Genes: BN1223_RS04210

7. 5-methyl-hexanoyl-ACPmalonyl-[acyl-carrier-protein] C-acyltransferase (decarboxylating) (3OAS5M6), EC 2.3.1.41
   5-methyl-hexanoyl-ACP + proton + Malonyl-[acyl-carrier protein] -> 7-methyl-3-oxo-octanoyl-ACP + acyl carrier protein + Carbon dioxide  (cytoplasm)
   Genes: BN1223_RS05220 and BN1223_RS05240

8. 7-methyl-3-oxo-octanoyl-ACPNADP+ oxidoreductase (3OAR7M8), EC 1.1.1.100
   7-methyl-3-oxo-octanoyl-ACP + proton + Nicotinamide adenine dinucleotide phosphate - reduced <-> 7-methyl-3-hydroxy-octanoyl-ACP + Nicotinamide adenine dinucleotide phosphate  (cytoplasm)
   Genes: BN1223_RS00895 or BN1223_RS15980 or BN1223_RS02015 or BN1223_RS05230

9. 7-methyl-3-hydroxy-octanoyl-ACP hydro-lyase (3HAD7M8), EC 4.2.1.59
   7-methyl-3-hydroxy-octanoyl-ACP -> 7-methyl-trans-oct-2-enoyl-ACP + Water  (cytoplasm)

10. 7-methyl-trans-oct-2-enoyl-ACPNAD+ oxidoreductase (A-specific) (EAR7M8x), EC 1.3.1.9
   7-methyl-trans-oct-2-enoyl-ACP + proton + Nicotinamide adenine dinucleotide - reduced -> 7-methyl-octanoyl-ACP + Nicotinamide adenine dinucleotide  (cytoplasm)
   Genes: BN1223_RS04210

11. 7-methyl-octanoyl-ACPmalonyl-[acyl-carrier-protein] C-acyltransferase (decarboxylating) (3OAS7M8), EC 2.3.1.41
   7-methyl-octanoyl-ACP + proton + Malonyl-[acyl-carrier protein] -> 9-methyl-3-oxo-decanoyl-ACP + acyl carrier protein + Carbon dioxide  (cytoplasm)
   Genes: BN1223_RS05220 and BN1223_RS05240

12. 9-methyl-3-oxo-decanoyl-ACPNADP+ oxidoreductase (3OAR9M10), EC 1.1.1.100
   9-methyl-3-oxo-decanoyl-ACP + proton + Nicotinamide adenine dinucleotide phosphate - reduced <-> 9-methyl-3-hydroxy-decanoyl-ACP + Nicotinamide adenine dinucleotide phosphate  (cytoplasm)
   Genes: BN1223_RS02015 or BN1223_RS05230 or BN1223_RS15980 or BN1223_RS00895

13. 9-methyl-3-hydroxy-decanoyl-ACP hydro-lyase (3HAD9M10), EC 4.2.1.59
   9-methyl-3-hydroxy-decanoyl-ACP -> 9-methyl-trans-dec-2-enoyl-ACP + Water  (cytoplasm)

14. 9-methyl-trans-dec-2-enoyl-ACPNAD+ oxidoreductase (A-specific) (EAR9M10x), EC 1.3.1.9
   9-methyl-trans-dec-2-enoyl-ACP + proton + Nicotinamide adenine dinucleotide - reduced -> 9-methyl-decanoyl-ACP + Nicotinamide adenine dinucleotide  (cytoplasm)
   Genes: BN1223_RS04210

15. 9-methyl-decanoyl-ACPmalonyl-[acyl-carrier-protein] C-acyltransferase (decarboxylating) (3OAS9M10), EC 2.3.1.41
   9-methyl-decanoyl-ACP + proton + Malonyl-[acyl-carrier protein] -> 11-methyl-3-oxo-dodecanoyl-ACP + acyl carrier protein + Carbon dioxide  (cytoplasm)
   Genes: BN1223_RS05240 and BN1223_RS05220

16. 11-methyl-3-oxo-dodecanoyl-ACPNADP+ oxidoreductase (3OAR11M12), EC 1.1.1.100
   11-methyl-3-oxo-dodecanoyl-ACP + proton + Nicotinamide adenine dinucleotide phosphate - reduced <-> 11-methyl-3-hydroxy-dodecanoyl-ACP + Nicotinamide adenine dinucleotide phosphate  (cytoplasm)
   Genes: BN1223_RS05230 or BN1223_RS02015 or BN1223_RS15980 or BN1223_RS00895

17. 11-methyl-3-hydroxy-dodecanoyl-ACP hydro-lyase (3HAD11M12), EC 4.2.1.59
   11-methyl-3-hydroxy-dodecanoyl-ACP -> 11-methyl-trans-dodec-2-enoyl-ACP + Water  (cytoplasm)

18. 11-methyl-trans-dodec-2-enoyl-ACPNAD+ oxidoreductase (A-specific) (EAR11M12x), EC 1.3.1.9
   11-methyl-trans-dodec-2-enoyl-ACP + proton + Nicotinamide adenine dinucleotide - reduced -> 11-methyl-dodecanoyl-ACP + Nicotinamide adenine dinucleotide  (cytoplasm)
   Genes: BN1223_RS04210

19. 11-methyl-dodecanoyl-ACPmalonyl-[acyl-carrier-protein] C-acyltransferase (decarboxylating) (3OAS11M12), EC 2.3.1.41
   11-methyl-dodecanoyl-ACP + proton + Malonyl-[acyl-carrier protein] -> 13-methyl-3-oxo-tetra-decanoyl-ACP + acyl carrier protein + Carbon dioxide  (cytoplasm)
   Genes: BN1223_RS05220 and BN1223_RS05240

20. 13-methyl-3-oxo-tetra-decanoyl-ACPNADP+ oxidoreductase (3OAR13M14), EC 1.1.1.100
   13-methyl-3-oxo-tetra-decanoyl-ACP + proton + Nicotinamide adenine dinucleotide phosphate - reduced <-> 13-methyl-3-hydroxy-tetra-decanoyl-ACP + Nicotinamide adenine dinucleotide phosphate  (cytoplasm)
   Genes: BN1223_RS05230 or BN1223_RS02015 or BN1223_RS15980 or BN1223_RS00895

21. 13-methyl-3-hydroxy-tetra-decanoyl-ACP hydro-lyase (3HAD13M14), EC 4.2.1.59
   13-methyl-3-hydroxy-tetra-decanoyl-ACP -> 13-methyl-trans-tetra-dec-2-enoyl-ACP + Water  (cytoplasm)

22. 13-methyl-trans-tetra-dec-2-enoyl-ACPNAD+ oxidoreductase (A-specific) (EAR13M14x), EC 1.3.1.9
   13-methyl-trans-tetra-dec-2-enoyl-ACP + proton + Nicotinamide adenine dinucleotide - reduced -> 13-methyl-tetra-decanoyl-ACP + Nicotinamide adenine dinucleotide  (cytoplasm)
   Genes: BN1223_RS04210

23. 13-methyl-tetra-decanoyl-ACPmalonyl-[acyl-carrier-protein] C-acyltransferase (decarboxylating) (3OAS13M14), EC 2.3.1.41
   13-methyl-tetra-decanoyl-ACP + proton + Malonyl-[acyl-carrier protein] -> 15-methyl-3-oxo-hexa-decanoyl-ACP + acyl carrier protein + Carbon dioxide  (cytoplasm)
   Genes: BN1223_RS05240 and BN1223_RS05220

24. 15-methyl-3-oxo-hexa-decanoyl-ACPNADP+ oxidoreductase (3OAR15M16), EC 1.1.1.100
   15-methyl-3-oxo-hexa-decanoyl-ACP + proton + Nicotinamide adenine dinucleotide phosphate - reduced <-> 15-methyl-3-hydroxy-hexa-decanoyl-ACP + Nicotinamide adenine dinucleotide phosphate  (cytoplasm)
   Genes: BN1223_RS05230 or BN1223_RS02015 or BN1223_RS15980 or BN1223_RS00895

25. 15-methyl-3-hydroxy-hexa-decanoyl-ACP hydro-lyase (3HAD15M16), EC 4.2.1.59
   15-methyl-3-hydroxy-hexa-decanoyl-ACP -> 15-methyl-trans-hexa-dec-2-enoyl-ACP + Water  (cytoplasm)

26. 15-methyl-trans-hexa-dec-2-enoyl-ACPNAD+ oxidoreductase (A-specific) (EAR15M16x), EC 1.3.1.9
   15-methyl-trans-hexa-dec-2-enoyl-ACP + proton + Nicotinamide adenine dinucleotide - reduced -> 15-methyl-hexa-decanoyl-ACP + Nicotinamide adenine dinucleotide  (cytoplasm)
   Genes: BN1223_RS04210

27. 4-methyl-3-oxo-hexanoyl-ACPmalonyl-[acyl-carrier-protein] C-acyltransferase (decarboxylating) (3OAS4M3O6), EC 2.3.1.41
   2-methylbutanoyl-ACP,2-methylbutyryl-ACP + proton + Malonyl-[acyl-carrier protein] -> 4-methyl-3-oxo-hexanoyl-ACP + acyl carrier protein + Carbon dioxide  (cytoplasm)
   Genes: BN1223_RS05240 and BN1223_RS05220

28. 4-methyl-3-oxo-hexanoyl-ACPNADP+ oxidoreductase (3OAR4M6), EC 1.1.1.100
   4-methyl-3-oxo-hexanoyl-ACP + proton + Nicotinamide adenine dinucleotide phosphate - reduced <-> 4-methyl-3-hydroxy-hexanoyl-ACP + Nicotinamide adenine dinucleotide phosphate  (cytoplasm)
   Genes: BN1223_RS00895 or BN1223_RS15980 or BN1223_RS02015 or BN1223_RS05230

29. 4-methyl-3-hydroxy-hexanoyl-ACP hydro-lyase (3HAD4M6), EC 4.2.1.59
   4-methyl-3-hydroxy-hexanoyl-ACP -> 4-methyl-trans-hex-2-enoyl-ACP + Water  (cytoplasm)

30. 4-methyl-trans-hex-2-enoyl-ACPNAD+ oxidoreductase (A-specific) (EAR4M6x), EC 1.3.1.9
   4-methyl-trans-hex-2-enoyl-ACP + proton + Nicotinamide adenine dinucleotide - reduced -> 4-methyl-hexanoyl-ACP + Nicotinamide adenine dinucleotide  (cytoplasm)
   Genes: BN1223_RS04210

31. 4-methyl-hexanoyl-ACPmalonyl-[acyl-carrier-protein] C-acyltransferase (decarboxylating) (3OAS4M6), EC 2.3.1.41
   4-methyl-hexanoyl-ACP + proton + Malonyl-[acyl-carrier protein] -> 6-methyl-3-oxo-octanoyl-ACP + acyl carrier protein + Carbon dioxide  (cytoplasm)
   Genes: BN1223_RS05240 and BN1223_RS05220

32. 6-methyl-3-oxo-octanoyl-ACPNADP+ oxidoreductase (3OAR6M8), EC 1.1.1.100
   6-methyl-3-oxo-octanoyl-ACP + proton + Nicotinamide adenine dinucleotide phosphate - reduced <-> 6-methyl-3-hydroxy-octanoyl-ACP + Nicotinamide adenine dinucleotide phosphate  (cytoplasm)
   Genes: BN1223_RS00895 or BN1223_RS15980 or BN1223_RS02015 or BN1223_RS05230

33. 6-methyl-3-hydroxy-octanoyl-ACP hydro-lyase (3HAD6M8), EC 4.2.1.59
   6-methyl-3-hydroxy-octanoyl-ACP -> 6-methyl-trans-oct-2-enoyl-ACP + Water  (cytoplasm)

34. 6-methyl-trans-oct-2-enoyl-ACPNAD+ oxidoreductase (A-specific) (EAR6M8x), EC 1.3.1.9
   6-methyl-trans-oct-2-enoyl-ACP + proton + Nicotinamide adenine dinucleotide - reduced -> 6-methyl-octanoyl-ACP + Nicotinamide adenine dinucleotide  (cytoplasm)
   Genes: BN1223_RS04210

35. 6-methyl-octanoyl-ACPmalonyl-[acyl-carrier-protein] C-acyltransferase (decarboxylating) (3OAS6M8), EC 2.3.1.41
   6-methyl-octanoyl-ACP + proton + Malonyl-[acyl-carrier protein] -> 8-methyl-3-oxo-decanoyl-ACP + acyl carrier protein + Carbon dioxide  (cytoplasm)
   Genes: BN1223_RS05220 and BN1223_RS05240

36. 8-methyl-3-oxo-decanoyl-ACPNADP+ oxidoreductase (3OAR8M10), EC 1.1.1.100
   8-methyl-3-oxo-decanoyl-ACP + proton + Nicotinamide adenine dinucleotide phosphate - reduced <-> 8-methyl-3-hydroxy-decanoyl-ACP + Nicotinamide adenine dinucleotide phosphate  (cytoplasm)
   Genes: BN1223_RS00895 or BN1223_RS15980 or BN1223_RS05230 or BN1223_RS02015

37. 8-methyl-3-hydroxy-decanoyl-ACP hydro-lyase (3HAD8M10), EC 4.2.1.59
   8-methyl-3-hydroxy-decanoyl-ACP -> 8-methyl-trans-dec-2-enoyl-ACP + Water  (cytoplasm)

38. 8-methyl-trans-dec-2-enoyl-ACPNAD+ oxidoreductase (A-specific) (EAR8M10x), EC 1.3.1.9
   8-methyl-trans-dec-2-enoyl-ACP + proton + Nicotinamide adenine dinucleotide - reduced -> 8-methyl-decanoyl-ACP + Nicotinamide adenine dinucleotide  (cytoplasm)
   Genes: BN1223_RS04210

39. 8-methyl-decanoyl-ACPmalonyl-[acyl-carrier-protein] C-acyltransferase (decarboxylating) (3OAS8M10), EC 2.3.1.41
   8-methyl-decanoyl-ACP + proton + Malonyl-[acyl-carrier protein] -> 10-methyl-3-oxo-dodecanoyl-ACP + acyl carrier protein + Carbon dioxide  (cytoplasm)
   Genes: BN1223_RS05220 and BN1223_RS05240

40. 10-methyl-3-oxo-dodecanoyl-ACPNADP+ oxidoreductase (3OAR10M12), EC 1.1.1.100
   10-methyl-3-oxo-dodecanoyl-ACP + proton + Nicotinamide adenine dinucleotide phosphate - reduced <-> 10-methyl-3-hydroxy-dodecanoyl-ACP + Nicotinamide adenine dinucleotide phosphate  (cytoplasm)
   Genes: BN1223_RS00895 or BN1223_RS05230 or BN1223_RS02015 or BN1223_RS15980

41. 10-methyl-3-hydroxy-dodecanoyl-ACP hydro-lyase (3HAD10M12), EC 4.2.1.59
   10-methyl-3-hydroxy-dodecanoyl-ACP -> 10-methyl-trans-dodec-2-enoyl-ACP + Water  (cytoplasm)

42. 10-methyl-trans-dodec-2-enoyl-ACPNAD+ oxidoreductase (A-specific) (EAR10M12x), EC 1.3.1.9
   10-methyl-trans-dodec-2-enoyl-ACP + proton + Nicotinamide adenine dinucleotide - reduced -> 10-methyl-dodecanoyl-ACP + Nicotinamide adenine dinucleotide  (cytoplasm)
   Genes: BN1223_RS04210

43. 10-methyl-dodecanoyl-ACPmalonyl-[acyl-carrier-protein] C-acyltransferase (decarboxylating) (3OAS10M12), EC 2.3.1.41
   10-methyl-dodecanoyl-ACP + proton + Malonyl-[acyl-carrier protein] -> 12-methyl-3-oxo-tetra-decanoyl-ACP + acyl carrier protein + Carbon dioxide  (cytoplasm)
   Genes: BN1223_RS05220 and BN1223_RS05240

44. 12-methyl-3-oxo-tetra-decanoyl-ACPNADP+ oxidoreductase (3OAR12M14), EC 1.1.1.100
   12-methyl-3-oxo-tetra-decanoyl-ACP + proton + Nicotinamide adenine dinucleotide phosphate - reduced <-> 12-methyl-3-hydroxy-tetra-decanoyl-ACP + Nicotinamide adenine dinucleotide phosphate  (cytoplasm)
   Genes: BN1223_RS15980 or BN1223_RS02015 or BN1223_RS05230 or BN1223_RS00895

45. 12-methyl-3-hydroxy-tetra-decanoyl-ACP hydro-lyase (3HAD12M14), EC 4.2.1.59
   12-methyl-3-hydroxy-tetra-decanoyl-ACP -> 12-methyl-trans-tetra-dec-2-enoyl-ACP + Water  (cytoplasm)

46. 12-methyl-trans-tetra-dec-2-enoyl-ACPNAD+ oxidoreductase (A-specific) (EAR12M14x), EC 1.3.1.9
   12-methyl-trans-tetra-dec-2-enoyl-ACP + proton + Nicotinamide adenine dinucleotide - reduced -> 12-methyl-tetra-decanoyl-ACP + Nicotinamide adenine dinucleotide  (cytoplasm)
   Genes: BN1223_RS04210

47. 12-methyl-tetra-decanoyl-ACPmalonyl-[acyl-carrier-protein] C-acyltransferase (decarboxylating) (3OAS12M14), EC 2.3.1.41
   12-methyl-tetra-decanoyl-ACP + proton + Malonyl-[acyl-carrier protein] -> 14-methyl-3-oxo-hexa-decanoyl-ACP + acyl carrier protein + Carbon dioxide  (cytoplasm)
   Genes: BN1223_RS05240 and BN1223_RS05220

48. 14-methyl-3-oxo-hexa-decanoyl-ACPNADP+ oxidoreductase (3OAR14M16), EC 1.1.1.100
   14-methyl-3-oxo-hexa-decanoyl-ACP + proton + Nicotinamide adenine dinucleotide phosphate - reduced <-> 14-methyl-3-hydroxy-hexa-decanoyl-ACP + Nicotinamide adenine dinucleotide phosphate  (cytoplasm)
   Genes: BN1223_RS00895 or BN1223_RS15980 or BN1223_RS05230 or BN1223_RS02015

49. 14-methyl-3-hydroxy-hexa-decanoyl-ACP hydro-lyase (3HAD14M16), EC 4.2.1.59
   14-methyl-3-hydroxy-hexa-decanoyl-ACP -> 14-methyl-trans-hexa-dec-2-enoyl-ACP + Water  (cytoplasm)

50. 14-methyl-trans-hexa-dec-2-enoyl-ACPNAD+ oxidoreductase (A-specific) (EAR14M16x), EC 1.3.1.9
   14-methyl-trans-hexa-dec-2-enoyl-ACP + proton + Nicotinamide adenine dinucleotide - reduced -> 14-methyl-hexa-decanoyl-ACP + Nicotinamide adenine dinucleotide  (cytoplasm)
   Genes: BN1223_RS04210

51. acyl-CoA dehydrogenase (hexanoyl-CoA) (ACOAD2f), EC 1.3.99.3
   Flavin adenine dinucleotide oxidized + Hexanoyl-CoA (n-C6:0CoA) <-> Flavin adenine dinucleotide reduced + trans-Hex-2-enoyl-CoA  (cytoplasm)
   Genes: BN1223_RS08030

52. acyl-CoA dehydrogenase (octanoyl-CoA) (ACOAD3f), EC 1.3.3.6, 1.3.8.7, 1.3.8.8
   Flavin adenine dinucleotide oxidized + Octanoyl-CoA (n-C8:0CoA) <-> Flavin adenine dinucleotide reduced + trans-Oct-2-enoyl-CoA  (cytoplasm)
   Genes: BN1223_RS08030

53. 3-hydroxyacyl-CoA dehydratase (3-hydroxyoctanoyl-CoA) (ECOAH3), EC 4.2.1.17
   (S)-3-Hydroxyoctanoyl-CoA <-> Water + trans-Oct-2-enoyl-CoA  (cytoplasm)
   Genes: BN1223_RS05985 or BN1223_RS25375

54. acyl-CoA dehydrogenase (decanoyl-CoA) (ACOAD4f), EC 1.3.99.3
   Decanoyl-CoA (n-C10:0CoA) + Flavin adenine dinucleotide oxidized <-> trans-Dec-2-enoyl-CoA + Flavin adenine dinucleotide reduced  (cytoplasm)
   Genes: BN1223_RS08030

55. 3-hydroxyacyl-CoA dehydratase (3-hydroxydecanoyl-CoA) (ECOAH4), EC 4.2.1.17
   (S)-3-Hydroxydecanoyl-CoA <-> trans-Dec-2-enoyl-CoA + Water  (cytoplasm)
   Genes: BN1223_RS25375 or BN1223_RS05985

56. acyl-CoA dehydrogenase (dodecanoyl-CoA) (ACOAD5f), EC 1.3.3.6, 1.3.8.7, 1.3.8.8
   Dodecanoyl-CoA (n-C12:0CoA) + Flavin adenine dinucleotide oxidized <-> trans-Dodec-2-enoyl-CoA + Flavin adenine dinucleotide reduced  (cytoplasm)
   Genes: BN1223_RS08030

57. 3-hydroxyacyl-CoA dehydratase (3-hydroxydodecanoyl-CoA) (ECOAH5), EC 4.2.1.17
   (S)-3-Hydroxydodecanoyl-CoA <-> trans-Dodec-2-enoyl-CoA + Water  (cytoplasm)
   Genes: BN1223_RS25375 or BN1223_RS05985

58. 10-methyl-trans-undec-2-enoyl-ACPNAD+ oxidoreductase (A-specific) (EAR10M11x), EC 1.3.1.9
   10-methyl-trans-undec-2-enoyl-ACP + proton + Nicotinamide adenine dinucleotide - reduced -> 10-methyl-undecanoyl-ACP + Nicotinamide adenine dinucleotide  (cytoplasm)
   Genes: BN1223_RS04210

59. 10-methyl-undecanoyl-ACPmalonyl-[acyl-carrier-protein] C-acyltransferase (decarboxylating) (3OAS10M11), EC 2.3.1.41
   10-methyl-undecanoyl-ACP + proton + Malonyl-[acyl-carrier protein] -> 12-methyl-3-oxo-tridecanoyl-ACP + acyl carrier protein + Carbon dioxide  (cytoplasm)
   Genes: BN1223_RS05220 and BN1223_RS05240

60. 12-methyl-3-oxo-tridecanoyl-ACPNADP+ oxidoreductase (3OAR12M13), EC 1.1.1.100
   12-methyl-3-oxo-tridecanoyl-ACP + proton + Nicotinamide adenine dinucleotide phosphate - reduced <-> 12-methyl-3-hydroxy-tridecanoyl-ACP + Nicotinamide adenine dinucleotide phosphate  (cytoplasm)
   Genes: BN1223_RS05230 or BN1223_RS02015 or BN1223_RS15980 or BN1223_RS00895

61. 12-methyl-trans-tridec-2-enoyl-ACPNAD+ oxidoreductase (A-specific) (EAR12M13x), EC 1.3.1.9
   12-methyl-trans-tridec-2-enoyl-ACP + proton + Nicotinamide adenine dinucleotide - reduced -> 12-methyl-tridecanoyl-ACP + Nicotinamide adenine dinucleotide  (cytoplasm)
   Genes: BN1223_RS04210

62. 12-methyl-tridecanoyl-ACPmalonyl-[acyl-carrier-protein] C-acyltransferase (decarboxylating) (3OAS12M13), EC 2.3.1.41
   12-methyl-tridecanoyl-ACP + proton + Malonyl-[acyl-carrier protein] -> 14-methyl-3-oxo-pentadecanoyl-ACP + acyl carrier protein + Carbon dioxide  (cytoplasm)
   Genes: BN1223_RS05240 and BN1223_RS05220

63. 14-methyl-3-oxo-pentadecanoyl-ACPNADP+ oxidoreductase (3OAR14M15), EC 1.1.1.100
   14-methyl-3-oxo-pentadecanoyl-ACP + proton + Nicotinamide adenine dinucleotide phosphate - reduced <-> 14-methyl-3-hydroxy-pentadecanoyl-ACP + Nicotinamide adenine dinucleotide phosphate  (cytoplasm)
   Genes: BN1223_RS15980 or BN1223_RS05230 or BN1223_RS02015 or BN1223_RS00895

64. 14-methyl-trans-pentadec-2-enoyl-ACPNAD+ oxidoreductase (A-specific) (EAR14M15x), EC 1.3.1.9
   14-methyl-trans-pentadec-2-enoyl-ACP + proton + Nicotinamide adenine dinucleotide - reduced -> 14-methyl-pentadecanoyl-ACP + Nicotinamide adenine dinucleotide  (cytoplasm)
   Genes: BN1223_RS04210

65. 4-methyl-trans-pent-2-enoyl-ACPNAD+ oxidoreductase (A-specific) (EAR4M5x), EC 1.3.1.9
   4-methyl-trans-pent-2-enoyl-ACP + proton + Nicotinamide adenine dinucleotide - reduced -> 4-methyl-pentanoyl-ACP + Nicotinamide adenine dinucleotide  (cytoplasm)
   Genes: BN1223_RS04210

66. 4-methyl-pentanoyl-ACPmalonyl-[acyl-carrier-protein] C-acyltransferase (decarboxylating) (3OAS4M5), EC 2.3.1.41
   4-methyl-pentanoyl-ACP + proton + Malonyl-[acyl-carrier protein] -> 6-methyl-3-oxo-heptanoyl-ACP + acyl carrier protein + Carbon dioxide  (cytoplasm)
   Genes: BN1223_RS05220 and BN1223_RS05240

67. 6-methyl-3-oxo-heptanoyl-ACPNADP+ oxidoreductase (3OAR6M7), EC 1.1.1.100
   6-methyl-3-oxo-heptanoyl-ACP + proton + Nicotinamide adenine dinucleotide phosphate - reduced <-> 6-methyl-3-hydroxy-heptanoyl-ACP + Nicotinamide adenine dinucleotide phosphate  (cytoplasm)
   Genes: BN1223_RS15980 or BN1223_RS05230 or BN1223_RS02015 or BN1223_RS00895

68. 6-methyl-trans-hept-2-enoyl-ACPNAD+ oxidoreductase (A-specific) (EAR6M7x), EC 1.3.1.9
   6-methyl-trans-hept-2-enoyl-ACP + proton + Nicotinamide adenine dinucleotide - reduced -> 6-methyl-heptanoyl-ACP + Nicotinamide adenine dinucleotide  (cytoplasm)
   Genes: BN1223_RS04210

69. 6-methyl-heptanoyl-ACPmalonyl-[acyl-carrier-protein] C-acyltransferase (decarboxylating) (3OAS6M7), EC 2.3.1.41
   6-methyl-heptanoyl-ACP + proton + Malonyl-[acyl-carrier protein] -> 8-methyl-3-oxo-nonanoyl-ACP + acyl carrier protein + Carbon dioxide  (cytoplasm)
   Genes: BN1223_RS05220 and BN1223_RS05240

70. 8-methyl-3-oxo-nonanoyl-ACPNADP+ oxidoreductase (3OAR8M9), EC 1.1.1.100
   8-methyl-3-oxo-nonanoyl-ACP + proton + Nicotinamide adenine dinucleotide phosphate - reduced <-> 8-methyl-3-hydroxy-nonanoyl-ACP + Nicotinamide adenine dinucleotide phosphate  (cytoplasm)
   Genes: BN1223_RS00895 or BN1223_RS15980 or BN1223_RS02015 or BN1223_RS05230